One subsystem of Path2Models BMID000000140583, a genome-scale metabolic model of Burkholderia mallei (strain SAVP1): 9 reactions and 22 genes.
The model assigns no subsystems; reactions are grouped by the KEGG pathway of their KEGG reaction, so a group may be only a fragment of its pathway. Arrows are two-way because the pipeline did not curate directions.

1. Homogentisate:oxygen 1,2-oxidoreductase (decyclizing), EC 1.13.11.5
   H(+) + 4-maleylacetoacetate <-> homogentisate + dioxygen  (intracellular)
   Genes: BMASAVP1_A0856 or MetaCyc_GHFL_857_MONOMER

2. Phenylacetaldehyde:NAD+ oxidoreductase, EC 1.2.1.39, 1.2.1.5
   H2O + phenylacetaldehyde + NAD(+) <-> 2 H(+) + NADH(2-) + phenylacetate  (intracellular)
   Genes: BMASAVP1_0348 or BMASAVP1_A3290 or MetaCyc_GHFL_3289_MONOMER or MetaCyc_GHFL_3880_MONOMER

3. 2-phenylacetamide amidohydrolase, EC 3.5.1.4
   H(+) + H2O + 2-phenylacetamide <-> H(+) + NH4(+) + phenylacetate  (intracellular)
   Genes: BMASAVP1_0302 or BMASAVP1_1087 or BMASAVP1_A1098 or BMASAVP1_A2603

4. phenylacetonitrile aminohydrolase, EC 3.5.5.1
   2 H2O + phenylacetonitrile <-> NH4(+) + phenylacetate  (intracellular)
   Genes: BMASAVP1_A0489

5. R05551, EC 3.5.1.4, 3.5.1.49
   H2O + acrylamide <-> acrylate + NH4(+)  (intracellular)
   Genes: BMASAVP1_0302 or BMASAVP1_1087 or BMASAVP1_A1098 or BMASAVP1_A2603 or MetaCyc_GHFL_1099_MONOMER or MetaCyc_GHFL_2603_MONOMER or MetaCyc_GHFL_3834_MONOMER or MetaCyc_GHFL_4618_MONOMER

6. Acrylonitrile aminohydrolase, EC 3.5.5.1, 3.5.5.5, 3.5.5.7
   H(+) + 2 H2O + acrylonitrile <-> H(+) + acrylate + NH4(+)  (intracellular)

7. 4-Maleylacetoacetate cis-trans-isomerase, EC 5.2.1.2
   4-maleylacetoacetate <-> 4-fumarylacetoacetate(2-)  (intracellular)
   Genes: MetaCyc_GHFL_98_MONOMER

8. 4-fumarylacetoacetate fumarylhydrolase, EC 3.7.1.2
   H2O + 4-fumarylacetoacetate(2-) <-> H(+) + acetoacetate + fumarate(2-)  (intracellular)
   Genes: BMASAVP1_A0245 or BMASAVP1_A0857 or MetaCyc_GHFL_3683_MONOMER or MetaCyc_GHFL_5093_MONOMER or MetaCyc_GHFL_246_MONOMER or MetaCyc_GHFL_858_MONOMER

9. acrylamide hydro-lyase, EC 4.2.1.66, 4.2.1.84
   H2O + acrylonitrile <-> acrylamide  (intracellular)

Subsystem: Styrene degradation